Galactose metabolism in Fusobacterium polymorphum
Subsystem of 76857.9 (emmamglass/Bacterial_Pathogens_GENRE_Database), a genome-scale metabolic model of Fusobacterium polymorphum. It holds 10 reactions and 5 genes.
The model file names no subsystems; reactions are grouped by the subsystem or pathway that their identifiers have in BiGG, VMH, KEGG or MetaCyc, so a group may be only a fragment of its pathway.
Identifiers like fhw:RN87_02310 are KEGG genes, often of other species, which seem to stand in for this genome's matching genes.

- UDP-glucose <-> UDP-galactose in the cytosol. 4-epimerase (EC 5.1.3.2), encoded by fhw:RN87_02310.
- UDP-glucose + D-Galactose 1-phosphate <-> UDP-galactose + Glucose-1-phosphate in the cytosol. UDPglucose:alpha-D-galactose-1-phosphate uridylyltransferase (EC 2.7.7.12), encoded by fhw:RN87_02315.
- Galactose + ATP <-> D-Galactose 1-phosphate + ADP + H+ in the cytosol. ATP:D-galactose 1-phosphotransferase (EC 2.7.1.6), encoded by fhw:RN87_02320.
- Stachyose + H2O <-> Manninotriose + D-Fructose in the cytosol. Stachyose Fructohydrolase (EC 3.2.1.26), encoded by fhw:RN87_09490.
- H2O + Sucrose <-> D-Fructose + ALPHA-D-GLUCOSE in the cytosol. Sucrose Alpha-Glucohydrolase (EC 3.2.1.10, 3.2.1.20, 3.2.1.26), encoded by fhw:RN87_09490.
- Melitose + H2O <-> Melibiose + D-Fructose in the cytosol. Raffinose Fructohydrolase (EC 3.2.1.26), encoded by fhw:RN87_09490.
- D-Tagatose 6-phosphate + CTP <-> D-Tagatose 1,6-biphosphate + H+ + CDP in the cytosol. CTP:D-Tagatose 6-phosphate 1-phosphotransferase (EC 2.7.1.11), encoded by fnc:HMPREF0946_01975.
- ITP + D-Tagatose 6-phosphate <-> IDP + H+ + D-Tagatose 1,6-biphosphate in the cytosol. ITP:D-Tagatose 6-phosphate 1-phosphotransferase (EC 2.7.1.11), encoded by fnc:HMPREF0946_01975.
- UTP + D-Tagatose 6-phosphate <-> UDP + H+ + D-Tagatose 1,6-biphosphate in the cytosol. UTP:D-Tagatose 6-phosphate 1-phosphotransferase (EC 2.7.1.11), encoded by fnc:HMPREF0946_01975.
- ATP + D-Tagatose 6-phosphate <-> ADP + H+ + D-Tagatose 1,6-biphosphate in the cytosol. ATP:D-tagatose-6-phosphate 1-phosphotransferase (EC 2.7.1.11, 2.7.1.144, 2.7.1.56), encoded by fnc:HMPREF0946_01975.

Genes: fhw:RN87_02310, fhw:RN87_02320, fhw:RN87_02315, fhw:RN87_09490, fnc:HMPREF0946_01975